Sphingolipid metabolism in Lactiplantibacillus plantarum ZJ316
Subsystem of 1284663.3 (emmamglass/PATHGENN), a genome-scale metabolic model of Lactiplantibacillus plantarum ZJ316. It holds 3 reactions and 7 genes.
The model file names no subsystems; reactions are grouped by the subsystem or pathway that their identifiers have in BiGG, VMH, KEGG or MetaCyc, so a group may be only a fragment of its pathway.
Gene identifiers with a prefix, such as lpl:lp_3484, appear to be sequence matches in KEGG and can belong to other species.

1. R06099, EC 3.2.1.23
   LacCer + H2O ⇌ alpha-D-Galactose + Glucocerebroside  (cytosol)
   Genes: lpl:lp_3484 or lrs:PX52LOC_03356 or lpt:zj316_0112

2. Digalactosylceramide galactohydrolase, EC 3.2.1.22
   Digalactosylceramide + H2O ⇌ Cerebroside + beta D-Galactose  (cytosol)
   Genes: lpt:zj316_0097 or lpt:zj316_0114 or lpt:zj316_0391

3. Sulfatide sulfohydrolase, EC 3.1.6.1, 3.1.6.8
   Sulfatide + H2O ⇌ Sulfate + H+ + Cerebroside  (cytosol)
   Genes: vir:X953_15095